# De Novo Triacylglycerol Biosynthesis TG(24:1(15Z)/24:0/20:5(5Z,8Z,11Z,14Z,17Z)) (SMP0023865, PW024740)

Organism: Homo sapiens
Category: Metabolic

## Description
A triglyceride (TG, triacylglycerol, TAG, or triacylglyceride) is an ester derived from glycerol and three fatty acids. Triglycerides are the main constituents of body fat in humans and other animals, as well as vegetable fat. They are also present in the blood to enable the bidirectional transference of adipose fat and blood glucose from the liver, and are a major component of human skin oils. (Wikipedia) De novo biosynthesis of triglycerides is also known as the phosphatidic acid pathway, and it is mainly associated with the liver and adipose tissue. All membrane-localized enzymes are coloured dark green in the image. First, dihydroxyacetone phosphate (or glycerone phosphate) from glycolysis is used by the cytosolic enzyme glycerol-3-phosphate dehydrogenase [NAD(+)] to synthesize sn-glycerol 3-phosphate. Second, the mitochondrial outer membrane enzyme glycerol-3-phosphate acyltransferase esterifies an acyl-group to the sn-1 position of sn-glycerol 3-phosphate to form 1-acyl-sn-glycerol 3-phosphate (lysophosphatidic acid or LPA). The next three steps are localized to the endoplasmic reticulum membrane. The enzyme 1-acyl-sn-glycerol-3-phosphate acyltransferase converts LPA into phosphatidic acid (1,2-diacyl-sn-glycerol 3-phosphate) by esterifying an acyl-group to the sn-2 position of the glycerol backbone. Next, magnesium-dependent phosphatidate phosphatase catalyzes the conversion of phosphatidic acid into diacylglycerol. Last, the enzyme diacylglycerol O-acyltransferase synthesizes triacylglycerol from diacylglycerol and a fatty acyl-CoA.

## Reactions
1. NADH + Dihydroxyacetone phosphate + Hydrogen Ion => NAD + Glycerol 3-phosphate; enzyme: Glycerol-3-phosphate dehydrogenase [NAD(+)], cytoplasmic (GPD1)
2. Nervonoyl-CoA + Glycerol 3-phosphate => Coenzyme A + LPA(24:1(15Z)/0:0); enzyme: Glycerol-3-phosphate acyltransferase 1, mitochondrial (GPAM)
3. Tetracosanoyl-CoA + LPA(24:1(15Z)/0:0) => Coenzyme A + PA(24:1(15Z)/24:0); enzyme: 1-acyl-sn-glycerol-3-phosphate acyltransferase alpha (AGPAT1)
4. PA(24:1(15Z)/24:0) + Water => DG(24:1(15Z)/24:0/0:0) + Phosphate; enzyme: Phosphatidate phosphatase LPIN1 (LPIN1)
5. Eicosapentaenoyl-CoA + DG(24:1(15Z)/24:0/0:0) => Coenzyme A + TG(24:1(15Z)/24:0/20:5(5Z,8Z,11Z,14Z,17Z)); enzyme: Diacylglycerol O-acyltransferase 1 (DGAT1)

## Linked pathways
Glycolysis via Dihydroxyacetone phosphate

## Proteins
Glycerol-3-phosphate acyltransferase 1, mitochondrial (GPAM, Q9HCL2); Glycerol-3-phosphate dehydrogenase [NAD(+)], cytoplasmic (GPD1, P21695); 1-acyl-sn-glycerol-3-phosphate acyltransferase alpha (AGPAT1, Q99943); Diacylglycerol O-acyltransferase 1 (DGAT1, O75907); Phosphatidate phosphatase LPIN1 (LPIN1, Q14693)

## Metabolites
Coenzyme A; DG(24:1(15Z)/24:0/0:0); Dihydroxyacetone phosphate; Eicosapentaenoyl-CoA; Glycerol 3-phosphate; Hydrogen Ion; LPA(24:1(15Z)/0:0); NAD; NADH; Nervonoyl-CoA; PA(24:1(15Z)/24:0); Phosphate; TG(24:1(15Z)/24:0/20:5(5Z,8Z,11Z,14Z,17Z)); Tetracosanoyl-CoA; Water

## References
PMID 18238778, PMID 21873652, PMID 16214399, PMID 8944226, PMID 24549054, PMID 7772607, PMID 14702039, PMID 17974005